585528.6 (emmamglass/bacterialvaginosis_interactions): Reactions with no subsystem
Organism: Gardnerella vaginalis ATCC 14018 = JCM 11026
105 reactions and 46 genes.
The model names genes by KEGG entries, such as mro:MROS_1678. These are probably homologs, not this organism's own genes.

reaction | equation | compartment | EC | gene rule | PMID
ATP:N-acetyl-D-glucosamine 1-phosphotransferase | ATP + N-Acetyl-beta-D-glucosamine <-> ADP + 2-acetamido-2-deoxy-1-O-phosphonato-alpha-D-glucopyranose + H+ | cytosol | 2.7.1.162 | mro:MROS_1678 | -
Pled | 2 GTP <-> cdiGMP + 2 PPi + 2 H+ | cytosol | 2.7.7.65 | pcay:FRD00_28285 or cap:CLDAP_13880 or gba:J421_2715 or bsed:DN745_08300 or mbu:Mbur_1899 or bmx:BMS_2753 | -
Atp:L-Selenomethione S-Adenosyltransferase | Selenomethionine + H2O + ATP <-> Se-Adenosylselenomethionine + Phosphate + PPi + H+ | cytosol | 2.5.1.6 | gvg:HMPREF0421_20762 | -
Os03g0599800 protein | UDP-L-arabinofuranose <-> UDP-L-arabinose | cytosol | 5.4.99.30 | gvg:HMPREF0421_20414 or clz:BIU88_00895 | -
N-Acetylmuramoyl-Ala amidohydrolase | N-Acetylmuramoyl-Ala + H2O <-> N-Acetyl-D-muramoate + L-Alanine | cytosol | 3.5.1.28 | lagl:BEN83_03485 or aft:BBF96_05200 or aur:HMPREF9243_1865 or cth:Cthe_0605 | -
aminopeptidase (met-ala) | L-met-L-ala + H2O <-> L-Alanine + L-Methionine | cytosol | - | - | -
Protein biosynthesis | 0.05 L-Histidine + 0.05 L-Tryptophan + 0.5 L-Alanine + 0.25 L-Arginine + 0.5 L-Asparagine + 0.5 L-Aspartate + 0.05 L-Cysteine + 0.25 L-Glutamine + 0.5 L-Glutamate + 0.5 Glycine + 0.5 L-Isoleucine + 0.5 L-Leucine + 0.5 L-Lysine + 0.25 L-Methionine + 0.5 L-Phenylalanine + 0.25 L-Proline + 0.5 L-Serine + 0.5 L-Threonine + 0.25 L-Tyrosine + 0.5 L-Valine + H2O + 20 ATP -> Protein biosynthesis + 20 ADP + 20 Phosphate | cytosol | - | - | -
Biomass Reaction | 0.4 Protein biosynthesis + 0.15 RNA transcription + 0.05 DNA replication + 0.05 Lipid + 0.2 Cell Wall polymer + 0.2 Cofactor Pool + 20 H2O + 20 ATP -> Biomass + 20 ADP + 20 Phosphate | cytosol | - | - | -
aminopeptidase (ala-gln) | L-ala-L-gln + H2O <-> L-Alanine + L-Glutamine | cytosol | - | - | -
aminopeptidase (ala-his) | L-ala-L-his + H2O <-> L-Alanine + L-Histidine | cytosol | - | - | -
aminopeptidase (ala-leu) | L-ala-L-leu + H2O <-> L-Alanine + L-Leucine | cytosol | - | - | -
R05617_c | 14 Farnesylfarnesylgeraniol + 37 1-4-Dihydroxy-2-naphthoate <-> 27 CO2 + 14 PPi + 135 H+ + 47 2dmmq7 | cytosol | - | gvg:HMPREF0421_20560 | -
tRNA-guanine:queuine tRNA-ribosyltransferase | Base Q + tRNA guanine <-> tRNA queuine + Guanine | cytosol | 2.4.2.29 | gvh:HMPREF9231_0066 | -
dTDPglucose 4-epimerase | dTDPglucose <-> dTDP-galactose | cytosol | 5.1.3.2 | con:TQ29_09885 or gvg:HMPREF0421_21174 | -
biotin carboxylase | Holo-[carboxylase] + ATP + H2CO3 <-> Carboxybiotin-carboxyl-carrier protein + ADP + Phosphate + H+ | cytosol | 6.3.4.14 | gvg:HMPREF0421_21230 | -
Udp Glucose Nad 6 Oxidoreductase | H2O + NAD + UDP-glucose -> UDPglucuronate + NADH + 4 H+ | cytosol | - | sst:SSUST3_0748 | -
Alpha-Amylase, Amy3, Putative / 1,4-Alpha-D-Glucan Glucanohydrolase, Putative | Starch <-> Dextrin | cytosol | 3.2.1.1 | gvg:HMPREF0421_20243 or gvg:HMPREF0421_20579 | -
Fructokinase | ATP + D-Fructose <-> ADP + H+ + D-fructose-6-phosphate | cytosol | 2.7.1.1, 2.7.1.4 | gvg:HMPREF0421_21188 | -
Glycodeoxycholate amidohydrolase | Glycodeoxycholate + H2O <-> Deoxycholate + Glycine | cytosol | 3.5.1.24 | metg:HT051_02635 | -
Threonine dehydrogenase | Acetyl-CoA + Glycine + H2 -> CoA + L-Threonine | cytosol | - | - | -
aminopeptidase (gly-asn) | gly-L-asn + H2O <-> L-Asparagine + Glycine | cytosol | - | - | -
aldehyde dehydrogenase (aminoacetaldehyde, NAD) | H2O + NAD + Aminoacetaldehyde <-> NADH + Glycine + 2 H+ | cytosol | - | - | -
Taurodeoxycholate amidohydrolase | Taurodeoxycholate + H2O <-> Taurine + Deoxycholate | cytosol | 3.5.1.24 | metg:HT051_02635 | -
Monocarboxylic acid amide amidohydrolase | Monocarboxylic acid amide + H2O <-> Carboxylic acid + NH3 | cytosol | 3.5.1.4 | lagg:B0E33_10030 or vei:Veis_0353 | -
Se-Adenosylselenohomocysteine hydrolase | Se-Adenosylselenohomocysteine + H2O <-> Selenohomocysteine + Adenosine | cytosol | 3.3.1.1 | gvg:HMPREF0421_20382 | -
O3-Acetyl-L-serine acetate-lyase (adding hydrogen sulfide) | H2S2O3 + O-Acetyl-L-serine + trdrd <-> Sulfite + Acetate + H+ + L-Cysteine + trdox | cytosol | 2.5.1.47, 2.5.1.49 | pfla:Pflav_073950 or gvg:HMPREF0421_21031 | -
Hydrogen Sulfide Nadp Oxidoreductase | 3 H2O + NADP + H2S <-> NADPH + 5 H+ + Sulfite | cytosol | - | - | -
(S)-2-Acetolactate pyruvate-lyase (carboxylating) | 2-Hydroxyethyl-ThPP + Pyruvate <-> (2S)-2-hydroxy-2-methyl-3-oxobutanoate + TPP | cytosol | 2.2.1.6 | gvg:HMPREF0421_20896 | -
(S)-2-Aceto-2-hydroxybutanoate pyruvate-lyase (carboxylating) | 2-Oxobutyrate + 2-Hydroxyethyl-ThPP <-> 2-Aceto-2-hydroxybutanoate + TPP | cytosol | 2.2.1.6 | gvg:HMPREF0421_20896 | -
2-Acetolactate pyruvate-lyase (carboxylating) | Pyruvate + 2-Hydroxyethyl-ThPP <-> TPP + ALCTT | cytosol | 2.2.1.6 | gvg:HMPREF0421_20896 | -
Lumped Isoleucine Synthesis | NADPH + H+ + 2-Aceto-2-hydroxybutanoate <-> H2O + NADP + 3MOP | cytosol | 1.1.1.86, 4.2.1.9 | - | -
rxn44514_c | (2R)-2,3-dihydroxy-3-methylbutanoate + NAD(P)+ <-> H+ + (2S)-2-hydroxy-2-methyl-3-oxobutanoate + NADH-P-OR-NOP | cytosol | - | - | -
Nitric Oxide,Nad(P)H:Oxygen Oxidoreductase | 2 O2 + 2 NO + NADH-P-OR-NOP <-> H+ + 2 Nitrate + NAD(P)+ | cytosol | 1.14.12.17 | - | -
Nitrite:Nitrite Oxidoreductase | 3 Nitrite <-> Nitrate + 2 NO + H2O + H+ | cytosol | 1.7.6.1 | - | -
2-dehydro-L-idonate:NADP+ 5-oxidoreductase | 2-Dehydro-D-galactonate + NADP <-> 2,5-diketo-D-gluconate + NADPH + H+ | cytosol | 1.1.1.274 | gvg:HMPREF0421_20375 | -
ATP:adenylylsulfate 3'-phosphotransferase | Adenylylselenate + ATP <-> 3'-Phosphoadenylylselenate + ADP + H+ | cytosol | 2.7.1.25 | rpe:RPE_1761 or azt:TSH58p_03810 | -
rxn11637 | NADPH + 3'-Phosphoadenylylselenate <-> NADP + Adenosine 3-5-bisphosphate + H+ + Selenite | cytosol | - | - | -
3'(2'),5'-BISPHOSPHATE-NUCLEOTIDASE-RXN | H2O + Adenosine 3-5-bisphosphate -> Phosphate + AMP | cytosol | 3.1.3.7 | kst:KSMBR1_2007 or dal:Dalk_2742 or gvg:HMPREF0421_20492 | -
Hydrogen selenide:NADP+ oxidoreductase | 3 H2O + 3 NADPH + Selenide <-> 3 NADP + 10 H+ + Selenite | cytosol | 1.8.1.2 | - | -
CTP:tRNA cytidylyltransferase | tRNA with a 3' cytidine + CTP <-> tRNA with a 3' CC + PPi + H+ | cytosol | 2.7.7.72 | chu:CHU_2535 | -
ATP:tRNA adenylyltransferase | tRNA with a 3' CC + ATP <-> tRNA with a 3' CCA end + PPi + H+ | cytosol | 2.7.7.72 | chu:CHU_2535 | -
Udp-Glucose:1,2-Diacyl-3-O-(Alpha-D-Glucopyranosyl)-Sn-Glycerol (1->2) Glucosyltransferase | 1,2-Diacyl-3-O-(alpha-D-glucopyranosyl)-sn-glycerol + UDP-glucose <-> Glcalpha1->2Glcalpha1->3acyl2Gro + UDP | cytosol | 2.4.1.208 | fma:FMG_0874 | -
UTP:Sedoheptulose 7-phosphate 1-phosphotransferase | UTP + Sedoheptulose7-phosphate <-> Sedoheptulose 1,7-bisphosphate + UDP + H+ | cytosol | 2.7.1.11 | - | -
RNA transcription | 0.5 CTP + 0.5 UTP + 2 ATP + 0.5 GTP + H2O -> RNA transcription + 2 ADP + 2 Phosphate + PPi | cytosol | - | - | -
myristoyl-UDP-glucosyltransferase (monoglucosyl) | 1,2-Diacyl-sn-glycerol ditetradecanoyl + UDP-glucose <-> Monoglucosyl-1,2 dimyristoylglycerol + UDP | cytosol | - | - | -
Lipid composition | 0.005 Phosphatidylglycerophosphate ditetradecanoyl + 0.005 Phosphatidylglycerophosphate dihexadecanoyl + 0.005 Phosphatidylglycerol dioctadecanoyl + 0.005 Diglucosyl-1,2 dipalmitoylglycerol + 0.005 Diglucosyl-1,2 dimyristoylglycerol + 0.005 Monoglucosyl-1,2 dipalmitoylglycerol + 0.005 Monoglucosyl-1,2 dimyristoylglycerol -> Lipid | cytosol | - | - | -
myristoyl-UDP-glucosyltransferase (diglucosyl) | UDP-glucose + Monoglucosyl-1,2 dimyristoylglycerol <-> UDP + Diglucosyl-1,2 dimyristoylglycerol | cytosol | - | - | -
Glycerol-3-Phosphate: Acyl-Coa Acyltransferase (16:0) | H+ + Glycerol-3-phosphate + Palmitoyl-CoA <-> 1-hexadecanoyl-sn-glycerol 3-phosphate + CoA | cytosol | 2.3.1.15 | - | -
palmitoyl-1-acylglycerol-3-phosphate O-acyltransferase | Palmitoyl-CoA + 1-hexadecanoyl-sn-glycerol 3-phosphate <-> CoA + 1,2-dihexadecanoyl-sn-glycerol 3-phosphate | cytosol | 2.3.1.51 | - | -
diacylglycerol kinase (n-C16:0) | ATP + 1,2-Diacyl-sn-glycerol dihexadecanoyl <-> 1,2-dihexadecanoyl-sn-glycerol 3-phosphate + ADP | cytosol | 2.7.1.107 | - | -
CDP-Diacylglycerol pyrophostatase (n-C16:0) | CDP-1,2-dihexadecanoylglycerol + H2O <-> CMP + H+ + 1,2-dihexadecanoyl-sn-glycerol 3-phosphate | cytosol | 3.6.1.26 | - | -
diacylglycerol kinase (n-C14:0) | ATP + 1,2-Diacyl-sn-glycerol ditetradecanoyl <-> 1,2-ditetradecanoyl-sn-glycerol 3-phosphate + ADP | cytosol | 2.7.1.107 | - | -
CDP-Diacylglycerol pyrophostatase (n-C14:0) | CDP-1,2-ditetradecanoylglycerol + H2O <-> CMP + H+ + 1,2-ditetradecanoyl-sn-glycerol 3-phosphate | cytosol | 3.6.1.26 | - | -
myristoyl-1-acylglycerol-3-phosphate O-acyltransferase | Myristoyl-CoA + 1-tetradecanoyl-sn-glycerol 3-phosphate + H+ <-> CoA + 1,2-ditetradecanoyl-sn-glycerol 3-phosphate | cytosol | 2.3.1.51 | - | -
fatty-acid--CoA ligase (n-C24:0), peroxisomal | tetracosanoate + ATP + CoA -> Lignoceroyl-CoA + PPi + AMP + H+ | cytosol | - | - | -
fatty acid oxidation (tetradecansoyl-CoA), peroxisomal | 3 H2O + 3 NAD + 3 O2 + 3 CoA + Lignoceroyl-CoA <-> 3 NADH + 3 Acetyl-CoA + 3 H2O2 + 3 H+ + strcoa | cytosol | - | - | -
Fatty acid oxidation (double bond on odd num. carbon), peroxisomal | Tetradecenoyl-CoA + 6 H2O + 6 NAD + 5 O2 + 6 CoA <-> 6 NADH + 7 Acetyl-CoA + 5 H2O2 + 7 H+ | cytosol | - | - | -
b-ketoacyl synthetase (n-C18:1) | 15 NADPH + Acetyl-CoA + 22 H+ + 8 Malonyl-CoA <-> octadecenoate + 7 H2O + 15 NADP + 9 CoA + 8 CO2 | cytosol | - | - | -
fatty-acid--CoA ligase (octadecenoate) | ATP + CoA + octadecenoate <-> PPi + AMP + Octadecenoyl-CoA | cytosol | - | - | -
stearoyl-CoA desaturase (n-C18:0CoA -> n-C18:1CoA) | strcoa + NADPH + O2 + 2 H+ <-> Octadecenoyl-CoA + 2 H2O + NADP | cytosol | - | - | -
Cofactor Pool | 0.005 BIOT + 0.005 PAN + 0.005 Pyridoxol + 0.005 Folate + 0.005 Nicotinamide + 0.005 ABEE + 0.005 Riboflavin + 0.005 Thiamin + 0.005 Co2+ + 0.005 Mn2+ + 0.005 Mg + 0.005 Na+ + 0.005 Ca2+ + 0.005 Fe2+ + 0.005 K+ + 0.005 Cl- + 0.005 Acetyl-CoA + 0.0005 CoA + 0.0005 FAD + 0.005 NAD + 0.005 NADH + 0.005 NADP + 0.005 NADPH + 0.005 ATP + 0.005 ADP + 0.5 Phosphate + 0.005 PPi + 0.005 GTP + 0.005 GDP -> Cofactor Pool | cytosol | - | - | -
stearoyl-1-acylglycerol-3-phosphate O-acyltransferase | H+ + strcoa + 1-octadecanoyl-sn-glycerol 3-phosphate <-> 1,2-dioctadecanoyl-sn-glycerol 3-phosphate + CoA | cytosol | 2.3.1.51 | - | -
cardiolipin hydrolase (periplasm, n-C18:0) | cardiolipin tetraoctadecanoyl + H2O <-> 1,2-dioctadecanoyl-sn-glycerol 3-phosphate + Phosphatidylglycerol dioctadecanoyl | cytosol | - | - | -
cardiolipin synthase (periplasmic, n-C18:0) | 2 Phosphatidylglycerol dioctadecanoyl <-> cardiolipin tetraoctadecanoyl + Glycerol | cytosol | - | - | -
palmitoyl-UDP-glucosyltransferase (monoglucosyl) | 1,2-Diacyl-sn-glycerol dihexadecanoyl + UDP-glucose <-> Monoglucosyl-1,2 dipalmitoylglycerol + UDP | cytosol | - | - | -
palmitoyl-UDP-glucosyltransferase (diglucosyl) | UDP-glucose + Monoglucosyl-1,2 dipalmitoylglycerol <-> UDP + Diglucosyl-1,2 dipalmitoylglycerol | cytosol | - | - | -
rxn41598_c | 40 H2O + 40 ATP + N2 + 12 Reduced-ferredoxins <-> 40 ADP + 40 Phosphate + 2 NH3 + 26 H+ + 3 H2 + 12 Oxidized-ferredoxins | cytosol | 1.18.6.2 | - | -
nitrogenase | 8 ferredoxin (reduced) 2[4Fe-4S] + 32 H2O + 32 ATP + N2 <-> 8 ferredoxin (oxidized) 2[4Fe-4S] + 32 ADP + 32 Phosphate + 2 NH3 + 22 H+ + H2 | cytosol | - | - | -
indolepyruvate ferredoxin oxidoreductase (phenylpyvurate) | CoA + Phenylpyruvate + 2 ferredoxin (oxidized) 2[4Fe-4S] <-> CO2 + H+ + Phenylacetyl-CoA + 2 ferredoxin (reduced) 2[4Fe-4S] | cytosol | - | - | -
Decaprenyl diphosphate synthase | 7 Isopentenyldiphosphate + Farnesyldiphosphate <-> (E,E,E,E,E,E,E,Z,Z) Decaprenyl diphosphate + 7 PPi + 7 H+ | cytosol | - | - | -
undecaprenyl-diphosphate synthase | (E,E,E,E,E,E,E,Z,Z) Decaprenyl diphosphate + Isopentenyldiphosphate <-> PPi + H+ + Bactoprenyl diphosphate | cytosol | - | - | -
Nicotinate Nucleotide Pyrophosphate Phosphoribosyltransferase Carboxylating | 3 Quinolinate + H+ + 5 PRPP -> 6 PPi + 13 CO + 3 Nicotinate ribonucleotide | cytosol | - | - | -
AcylCarrierProteinSynthase | H2O + CoA -> Adenosine 3-5-bisphosphate + 2 H+ + Phosphopantetheine | cytosol | - | - | -
aminopeptidase (pro-gly) | L-Prolinylglycine + H2O -> Glycine + 2 H+ + L-Proline | cytosol | 3.4.11.2 | - | -
RXN-12641 | NAD + DIHYDRO-SPHINGOSINE <-> 3-Dehydrosphinganine + NADH + H+ | cytosol | 1.1.1.- | - | -
Phosphatidylglycerol synthase (n-C16:0) | CDP-1,2-dihexadecanoylglycerol + Glycerol-3-phosphate <-> CMP + Phosphatidylglycerophosphate dihexadecanoyl | cytosol | 2.7.8.5 | - | -
UDP-N-acetylmuramate:L-alanyl-gamma-D-glutamyl-meso-diaminopimelate-D-alanine ligase | ATP + UDP-MurNAc + L-alanine-D-glutamate-meso-2,6-diaminoheptanedioate-D-alanine <-> ADP + Phosphate + H+ + UDP-N-acetylmuramoyl-L-alanyl-D-gamma-glutamyl-meso-2,6-diaminopimelate-D-alanine | cytosol | - | - | -
UDP-N-acetylmuramoyl-L-alanyl-D-gamma-glutamyl-meso-2,6-diaminopimelate-D-alanine L,D-carboxypeptidase | UDP-N-acetylmuramoyl-L-alanyl-D-gamma-glutamyl-meso-2,6-diaminopimelate-D-alanine + H2O <-> D-Alanine + UDP-N-acetylmuramoyl-L-alanyl-D-gamma-glutamyl-meso-2-6-diaminopimelate | cytosol | - | - | -
protoporphyrinogen oxidase anaerobic | ProtoporphyrinogenIX <-> 6 H+ + Protoporphyrin | cytosol | - | - | -
Protoporphyrinogen oxidase | 3 O2 + 6 H+ + ProtoporphyrinogenIX <-> 6 H2O + Protoporphyrin | cytosol | 1.3.3.4 | - | -
ornithine carbamoyltransferase | 2,5-Diaminopentanoate + Carbamoylphosphate -> Phosphate + H+ + Citrulline | cytosol | 2.1.3.3 | - | -
NTPase | H2O + dGTP <-> ADP + Phosphate + H+ | cytosol | 3.6.1.15 | - | -
L-Arginine,NADPH:oxygen oxidoreductase (nitric-oxide-forming) | NADPH + 3 O2 + 2 L-Arginine -> 2 H2O + NADP + H+ + 2 Citrulline + 2 NO | cytosol | 1.14.13.39 | - | -
NAD kinase (GTP) | NAD + GTP <-> NADP + GDP + H+ | cytosol | 2.7.1.23 | - | -
R08125 | Fructoselysine 6-phosphate + H2O <-> L-Lysine + 6-O-phosphonato-alpha-D-glucopyranose | cytosol | 3.5.-.- | - | -
Glucose 6-Phosphate Dehydrogenase (G6P-A) | 6-O-phosphonato-alpha-D-glucopyranose + NADP <-> NADPH + H+ + 6-phospho-D-glucono-1-5-lactone | cytosol | 1.1.1.49 | gvg:HMPREF0421_21326 | -
Myristicoyl-CoA desaturase (n-C14:0CoA -> n-C14:1CoA) | NADPH + O2 + 2 H+ + Myristoyl-CoA <-> 2 H2O + NADP + Tetradecenoyl-CoA | cytosol | - | - | -
L-Aspartate:ammonia ligase (ADP-forming) | ATP + NH3 + L-Aspartate -> L-Asparagine + ADP + Phosphate + H+ | cytosol | 6.3.1.4 | - | -
Ornithine Aminotransferase | 2-Oxoglutarate + 2,5-Diaminopentanoate <-> L-Glutamate + L-Glutamate5-semialdehyde | cytosol | - | - | -
Biotin synthase | H2O + ATP + 2 NAD + H2S + Dethiobiotin -> 2 NADH + PPi + AMP + 3 H+ + BIOT | cytosol | - | - | -
Sodium Pump | H2O [extracellular] + ATP [cytosol] + 2 K+ [extracellular] + 3 Na+ [extracellular] <-> 2 K+ [cytosol] + ADP [cytosol] + Phosphate [cytosol] + H+ [cytosol] + 3 Na+ [cytosol] | several | 3.6.3.9, 7.2.2.l | - | -
Peptidoglycan synthesis | Undecaprenyl-diphospho-N-acetylmuramoyl-(N-acetylglucosamine)-L-alanyl-gamma-D-glutamyl-L-lysyl-D-alanyl-D-alanine + Undecaprenyl-diphospho-N-acetylmuramoyl--N-acetylglucosamine-L-ala-D-glu-meso-2-6-diaminopimeloyl-D-ala-D-ala + 4 ATP + H2O -> generic peptidoglycan (mass) + Bactoprenyl diphosphate + 0.5 D-Alanine + 4 ADP + 4 Phosphate | cytosol | - | - | -
Gram positive cell wall biosynthesis | 0.05 Teichoic acid + 1.5 generic peptidoglycan (mass) -> Cell Wall polymer | cytosol | - | - | -
5',5'''-P-1,P-4-tetraphosphate phosphorylase | ADP + GTP + H+ <-> H2O + Phosphate + AppppA | cytosol | - | - | -
Aldehyde Dehydrogenase [Nad(P)+] | octanoate + NADPH -> H2O + NADP + 6 H+ + alpha-Tolualdehyde | cytosol | 1.2.1.5 | - | -
DNA replication | dATP + 0.5 dCTP + TTP + 0.5 dGTP + 4 ATP + H2O -> DNA replication + 4 ADP + 4 Phosphate + PPi | cytosol | - | - | -
Phosphatidylglycerol synthase (n-C14:0) | Glycerol-3-phosphate + CDP-1,2-ditetradecanoylglycerol <-> CMP + Phosphatidylglycerophosphate ditetradecanoyl | cytosol | 2.7.8.5 | - | -
Teichoic acid biosynthesis | N-Acetyl-beta-D-mannosaminyl-1,4-N-acetyl-D- glucosaminyldiphosphoundecaprenol + CDPglycerol -> CMP + Teichoic acid | cytosol | - | - | -
myristoyl-glycerol-3-phosphate O-acyltransferase | Glycerol-3-phosphate + Myristoyl-CoA <-> CoA + 1-tetradecanoyl-sn-glycerol 3-phosphate | cytosol | 2.3.1.15 | - | -
(E)-Octaprenyl-Diphosphate:Isopentenyl-Diphosphate Octaprenyltranstransferase | Isopentenyldiphosphate + Farnesylfarnesylgeraniol -> Solanesyl diphosphate + PPi + H+ | cytosol | 2.5.1.-, 2.5.1.84, 2.5.1.85 | - | -
OPPSYN-RXN | Solanesyl diphosphate + Isopentenyldiphosphate -> PPi + H+ + (2E,6E,10E,14E,18E,22E,26E,30E,34E)-3,7,11,15,19,23,27,31,35,39-decamethyltetraconta-2,6,10,14,18,22,26,30,34,38-decaen-1-yl diphosphate | cytosol | 2.5.1.- | - | -
undecaprenyl-diphosphate synthase | (2E,6E,10E,14E,18E,22E,26E,30E,34E)-3,7,11,15,19,23,27,31,35,39-decamethyltetraconta-2,6,10,14,18,22,26,30,34,38-decaen-1-yl diphosphate + Isopentenyldiphosphate -> PPi + H+ + Bactoprenyl diphosphate | cytosol | - | - | -
B-Galactosidase | D-Glucose + Galactose -> LACT + H2O | cytosol | 3.2.1.108, 3.2.1.23 | bbp:BBPR_0482 or gvg:HMPREF0421_21247 or gvg:HMPREF0421_20100 or lrs:PX52LOC_03356 or alus:STSP2_02529 | -
Cyanoglycoside glucohydrolase | Cyanoglycoside + H2O <-> Cyanohydrin + D-Glucose | cytosol | 3.2.1.21 | noa:BKM31_32915 or now:GBF35_11770 | -
UDPglucose:(S)-4-hydroxymandelonitrile beta-D-glucosyltransferase | UDP-glucose + Cyanohydrin <-> Cyanoglycoside + UDP | cytosol | 2.4.1.178, 2.4.1.63, 2.4.1.85 | - | -

Genes: mro:MROS_1678, pcay:FRD00_28285, cap:CLDAP_13880, gba:J421_2715, bsed:DN745_08300, mbu:Mbur_1899, bmx:BMS_2753, gvg:HMPREF0421_21326, gvg:HMPREF0421_20762, gvg:HMPREF0421_20414, clz:BIU88_00895, lagl:BEN83_03485, aft:BBF96_05200, aur:HMPREF9243_1865, cth:Cthe_0605, bbp:BBPR_0482, gvg:HMPREF0421_21247, gvg:HMPREF0421_20100, lrs:PX52LOC_03356, alus:STSP2_02529, gvg:HMPREF0421_20560, gvh:HMPREF9231_0066, con:TQ29_09885, gvg:HMPREF0421_21174, gvg:HMPREF0421_21230, sst:SSUST3_0748, gvg:HMPREF0421_20243, gvg:HMPREF0421_20579, kst:KSMBR1_2007, dal:Dalk_2742, gvg:HMPREF0421_20492, noa:BKM31_32915, now:GBF35_11770, gvg:HMPREF0421_21188, metg:HT051_02635, lagg:B0E33_10030, vei:Veis_0353, gvg:HMPREF0421_20382, pfla:Pflav_073950, gvg:HMPREF0421_21031, gvg:HMPREF0421_20896, gvg:HMPREF0421_20375, rpe:RPE_1761, azt:TSH58p_03810, chu:CHU_2535, fma:FMG_0874